Organism: Mus musculus
Category: Metabolite Pathway / Metabolic

Reactions among these elements:
1. Dihydroxyacetone phosphate + NADH => Glycerol 3-phosphate + NAD; enzyme: Glycerol-3-phosphate dehydrogenase [NAD(+)], cytoplasmic (Gpd1)
2. γ-Linolenoyl-CoA + Glycerol 3-phosphate => Coenzyme A + LysoPA(18:3(6Z,9Z,12Z)/0:0); enzyme: Glycerol-3-phosphate acyltransferase (Gpam)
3. LysoPA(18:3(6Z,9Z,12Z)/0:0) + Docosanoyl-CoA => Coenzyme A + PA(18:3(6Z,9Z,12Z)/22:0); enzyme: 1-Acyl-sn-glycerol-3-phosphate acyltransferase (Agpat2)
4. PA(18:3(6Z,9Z,12Z)/22:0) + Water => DG(18:3(6Z,9Z,12Z)/22:0/0:0) + Phosphate; enzyme: Phosphatidate phosphatase (Lpin1)
5. DG(18:3(6Z,9Z,12Z)/22:0/0:0) + Stearidonoyl-CoA => TG(18:3(6Z,9Z,12Z)/22:0/18:4(6Z,9Z,12Z,15Z)) + Coenzyme A; enzyme: Diacylglycerol O-acyltransferase

Proteins:
Glycerol-3-phosphate dehydrogenase [NAD(+)], cytoplasmic (Gpd1, P13707); Glycerol-3-phosphate dehydrogenase [NAD(+)], cytoplasmic (Gpd1, Q5DTS5); Glycerol-3-phosphate acyltransferase; 1-acyl-sn-glycerol-3-phosphate acyltransferase

Genes in the diagram:
Gpam, Agpat1, Lpin1, Dgat1

Metabolites:
Coenzyme A; DG(18:3(6Z,9Z,12Z)/22:0/0:0); Dihydroxyacetone phosphate; Docosanoyl-CoA; Glycerol 3-phosphate; Hydrogen Ion; LysoPA(18:3(6Z,9Z,12Z)/0:0); NAD; NADH; PA(18:3(6Z,9Z,12Z)/22:0); Phosphate; Stearidonoyl-CoA; TG(18:3(6Z,9Z,12Z)/22:0/18:4(6Z,9Z,12Z,15Z)); Water; γ-Linolenoyl-CoA

Description:
A triglyceride (TG, triacylglycerol, TAG, or triacylglyceride) is an ester derived from glycerol and three fatty acids. Triglycerides are the main constituents of body fat in humans and other animals, as well as vegetable fat. They are also present in the blood to enable the bidirectional transference of adipose fat and blood glucose from the liver, and are a major component of human skin oils. (Wikipedia) De novo biosynthesis of triglycerides is also known as the phosphatidic acid pathway, and it is mainly associated with the liver and adipose tissue. All membrane-localized enzymes are coloured dark green in the image. First, dihydroxyacetone phosphate (or glycerone phosphate) from glycolysis is used by the cytosolic enzyme glycerol-3-phosphate dehydrogenase [NAD(+)] to synthesize sn-glycerol 3-phosphate. Second, the mitochondrial outer membrane enzyme glycerol-3-phosphate acyltransferase esterifies an acyl-group to the sn-1 position of sn-glycerol 3-phosphate to form 1-acyl-sn-glycerol 3-phosphate (lysophosphatidic acid or LPA). The next three steps are localized to the endoplasmic reticulum membrane. The enzyme 1-acyl-sn-glycerol-3-phosphate acyltransferase converts LPA into phosphatidic acid (1,2-diacyl-sn-glycerol 3-phosphate) by esterifying an acyl-group to the sn-2 position of the glycerol backbone. Next, magnesium-dependent phosphatidate phosphatase catalyzes the conversion of phosphatidic acid into diacylglycerol. Last, the enzyme diacylglycerol O-acyltransferase synthesizes triacylglycerol from diacylglycerol and a fatty acyl-CoA.

References:
PMID 3027100, PMID 3755721, PMID 3015943, PMID 1721057, PMID 16682971, PMID 16141072, PMID 9299423, PMID 14656967, PMID 15367102, PMID 11792863, PMID 11138012, PMID 9789033

Pathway: De Novo Triacylglycerol Biosynthesis TG(18:3(6Z,9Z,12Z)/22:0/18:4(6Z,9Z,12Z,15Z)) (SMP0137706)